Taurine and hypotaurine metabolism in Bacteroides massiliensis (metagenomic species pangenome msp_0040)
Subsystem of Gut microbiome atlas model msp_0040, a genome-scale metabolic model of Bacteroides massiliensis (metagenomic species pangenome msp_0040). It holds 4 reactions.
The model file names no subsystems; reactions are grouped by the subsystem or pathway that their identifiers have in BiGG, VMH, KEGG or MetaCyc, so a group may be only a fragment of its pathway.

- Phosphate + Acetyl-CoA + H+ <-> CoA + Acetylphosphate in the cytosol. Acetyl-CoA:orthophosphate acetyltransferase (EC 2.3.1.8), no gene assigned.
- ADP + Acetylphosphate -> ATP + Acetate + H+ in the cytosol. ATP:acetate phosphotransferase (EC 2.7.2.1, 2.7.2.15), no gene assigned.
- H+ + L-Cysteate -> CO2 + Taurine in the cytosol. 3-Sulfoalanine carboxy-lyase (EC 4.1.1.15, 4.1.1.29), no gene assigned.
- H+ + 3-Sulfinoalanine -> CO2 + Hypotaurine in the cytosol. 3-Sulfino-L-alanine carboxy-lyase (EC 4.1.1.15, 4.1.1.29), no gene assigned.